One subsystem of blankName (saracardoso/Metabolic_Models), a genome-scale metabolic model of Homo sapiens: 61 reactions and 39 genes.

1. MAR01305, EC 1.14.99.1
   arachidonate + 2 O2 → prostaglandin G2  (endoplasmic reticulum)
   Genes: PTGS2 or PTGS1
   Evidence: PMID 4521806, 4776443
   KEGG R01590; MetaNetX MNXR124630 Closed in the default model.

2. MAR01307, EC 1.14.99.1
   2 H+ + prostaglandin G2 → H2O + prostaglandin H2  (endoplasmic reticulum)
   Genes: PTGS2 or PTGS1
   Evidence: PMID 4514999
   MetaNetX MNXR124631 Closed in the default model.

3. MAR01308, EC 5.3.99.4
   prostaglandin H2 → prostaglandin I2  (endoplasmic reticulum)
   Genes: PTGIS
   Evidence: PMID 15115769
   Rhea 23581, 23580; KEGG R02267; MetaNetX MNXR107419 Closed in the default model.

4. MAR01313, EC 5.3.99.5
   prostaglandin H2 → thromboxane A2  (endoplasmic reticulum)
   Genes: TBXAS1
   Evidence: PMID 7925341, 11465543
   Rhea 17138, 17137; KEGG R02268; MetaNetX MNXR107420

5. MAR01315
   H2O + thromboxane A2 ⇌ thromboxane B2  (endoplasmic reticulum)
   KEGG R03878; MetaNetX MNXR108496

6. MAR01310
   6-oxo-prostaglandin F1alpha → H2O + prostaglandin I2  (endoplasmic reticulum)
   Evidence: PMID 10534257
   KEGG R03521; MetaNetX MNXR103762 Closed in the default model.

7. NAD Dependent 11-Hydroxythromboxane B2 Dehydrogenase
   11-dehydro-thromboxane B2 + H+ + NADH ⇌ NAD+ + thromboxane B2  (cytosol)
   Rhea 52315, 52312; KEGG R05060; MetaNetX MNXR109296

8. MAR01319
   6-oxo-prostaglandin E1 + H+ + NADH ⇌ 6-oxo-prostaglandin F1alpha + NAD+  (cytosol)

9. MAR01318
   6-oxo-prostaglandin F1alpha → H2O + prostaglandin I2  (cytosol)
   KEGG R03521; MetaNetX MNXR103762 Closed in the default model.

10. MAR01320
   6-oxo-prostaglandin F1alpha + 2 H+ + 2 NADH ⇌ H2O + 2 NAD+ + prostaglandin F1alpha  (cytosol)

11. MAR01321, EC 4.2.1.-
   H2O + prostaglandin A2 → prostaglandin E2  (cytosol)
   Genes: RPP14 or SCARF2
   Evidence: PMID 10200320, 234423
   Rhea 50539, 50536; KEGG R02583; MetaNetX MNXR107594 Closed in the default model.

12. MAR01324
   H2O + prostaglandin B2 ⇌ prostaglandin E2  (cytosol)
   Evidence: PMID 11447235
   MetaNetX MNXR103603

13. MAR01341, EC 3.1.-.-
   H2O + prostaglandin-PGE2-glyceryl ester ⇌ glycerol + H+ + prostaglandin E2  (cytosol)
   Evidence: PMID 11447235

14. MAR01342, EC 3.1.-.-
   H2O + prostaglandin-PGE2-1-glyceryl ester ⇌ glycerol + H+ + prostaglandin E2  (cytosol)
   Evidence: PMID 11447235
   MetaNetX MNXR103601

15. MAR01343, EC 3.1.-.-
   H2O + prostaglandin-PGE2-3-glyceryl ester ⇌ glycerol + H+ + prostaglandin E2  (cytosol)
   Evidence: PMID 11447235
   MetaNetX MNXR103602

16. MAR01322, EC 5.3.-.-
   prostaglandin A2 → prostaglandin C2  (cytosol)
   Evidence: PMID 234423
   Rhea 50543, 50540; KEGG R05056; MetaNetX MNXR103969 Closed in the default model.

17. MAR01323, EC 5.3.3.9
   prostaglandin B2 → prostaglandin C2  (cytosol)
   Evidence: PMID 234423
   Rhea 50547, 50544; KEGG R05057; MetaNetX MNXR103970 Closed in the default model.

18. MAR01328
   15-keto-prostaglandin F2alpha + H+ + NADH ⇌ NAD+ + prostaglandin F2alpha  (cytosol)
   KEGG R02683; MetaNetX MNXR107665

19. MAR01325, EC 1.1.1.188
   NAD+ + prostaglandin F2alpha → H+ + NADH + prostaglandin H2  (cytosol)
   Genes: AKR1C3
   KEGG R02264; MetaNetX MNXR107416

20. MAR01312, EC 5.3.99.3
   prostaglandin H2 → prostaglandin E2  (cytosol)
   Genes: PTGES3 or PTGES2 or PTGES
   Evidence: PMID 10922363
   Rhea 12894, 12893; KEGG R02265; MetaNetX MNXR107417 Closed in the default model.

21. MAR01330, EC 5.3.99.2
   prostaglandin H2 → prostaglandin D2  (cytosol)
   Genes: PTGDS or HPGDS
   Rhea 10601, 10600; KEGG R02266; MetaNetX MNXR107418 Closed in the default model.

22. MAR01329, EC 1.1.1.188
   H+ + NADPH + prostaglandin D2 ⇌ NADP+ + prostaglandin F2alpha  (cytosol)
   Genes: AKR1C3
   Rhea 10143, 10140; KEGG R02684; MetaNetX MNXR107666

23. MAR01326, EC 1.1.1.188
   NADP+ + prostaglandin F2alpha → H+ + NADPH + prostaglandin H2  (cytosol)
   Genes: AKR1C3
   Evidence: PMID 12543809, 7948008
   Rhea 45313, 45312; KEGG R02264; MetaNetX MNXR107416

24. MAR01339, EC 5.3.99.5
   12(S)-HHT + H+ + malonic-dialdehyde ⇌ prostaglandin H2  (cytosol)
   Genes: TBXAS1
   Evidence: PMID 6812567, 6440597, 11097184, 6440597
   MetaNetX MNXR103501

25. MAR01327, EC 1.1.1.184, 1.1.1.189
   NADP+ + prostaglandin F2alpha → H+ + NADPH + prostaglandin E2  (cytosol)
   Genes: DHRS4 or CBR1 or CBR3 or AKR1C3
   Rhea 24509, 24508; KEGG R02581; MetaNetX MNXR107593 Closed in the default model.

26. MAR01336
   15-dehydro-prostaglandin D2 + H+ + NADPH ⇌ NADP+ + prostaglandin D2  (cytosol)
   KEGG R02800; MetaNetX MNXR107732

27. MAR01338
   15-deoxy-delta-12,14-PGD2 + H2O ⇌ prostaglandin D2  (cytosol)

28. MAR01383
   9-deoxy-delta12-PGD2 + H2O ⇌ 2 H+ + prostaglandin D2  (cytosol)
   Evidence: PMID 9755286
   MetaNetX MNXR103953

29. MAR01333
   H2O + prostaglandin J2 ⇌ prostaglandin D2  (endoplasmic reticulum)
   Evidence: PMID 9755286, 10200320, 10200320, 11786541, 8521498, 8521498, 11786541
   Rhea 50559, 50556; KEGG R02801; MetaNetX MNXR103606, MNXR107733

30. MAR01334
   15-deoxy-PGD2 + H2O → prostaglandin D2  (cytosol)
   Evidence: PMID 8521498, 11786541
   MetaNetX MNXR103895 Closed in the default model.

31. MAR01335
   delta-12-prostaglandin J2 + H2O → prostaglandin D2  (endoplasmic reticulum)
   Evidence: PMID 9755286
   KEGG R02801; MetaNetX MNXR103947 Closed in the default model.

32. MAR01337
   13,14-dihydro-15-keto-PGD2 ⇌ 15-dehydro-prostaglandin D2 + 2 H+  (cytosol)

33. MAR01344, EC 1.1.1.141
   15-oxo-prostaglandin E2-glyceryl ester + H+ + NADPH ⇌ NADP+ + prostaglandin-PGE2-glyceryl ester  (cytosol)
   Genes: HPGD

34. MAR01345
   H2O + prostaglandin-PGB2-glyceryl ester ⇌ prostaglandin-PGE2-glyceryl ester  (cytosol)
   Evidence: PMID 11447235
   MetaNetX MNXR103604

35. MAR01347, EC 3.5.1.99
   2-arachidonoylglycerol + H2O → arachidonate + glycerol + H+  (cytosol)
   Genes: FAAH
   Evidence: PMID 12023533, 11585048
   MetaNetX MNXR103699 Closed in the default model.

36. MAR01346, EC 3.5.1.99
   arachidonate + ethanolamine → anandamide + H2O  (cytosol)
   Genes: FAAH
   Evidence: PMID 11585048, 12023533, 12060782, 11585048
   KEGG R09536; MetaNetX MNXR103590

37. MAR01364
   arachidonate + O2- → 12-peroxy-(5Z,8Z,10E,14Z)-eicosatetraenoate + H+  (cytosol)
   Evidence: PMID 2123555 Closed in the default model.

38. MAR01365
   12-peroxy-(5Z,8Z,10E,14Z)-eicosatetraenoate + ascorbate + O2 → 11,15-cyclo-12,14-cycloperoxy-8-hydroperoxy-(5Z,9E)-eicosadienoate + monodehydroascorbate  (cytosol)
   Evidence: PMID 2123555

39. MAR01366
   11,15-cyclo-12,14-cycloperoxy-8-hydroperoxy-(5Z,9E)-eicosadienoate + 4 H+ ⇌ 11,15-cyclo-8,12,14-trihydroxy-(5Z,9E)-eicosadienoic acid + H2O  (cytosol)
   Evidence: PMID 2123555

40. MAR01350, EC 1.14.99.1
   2-arachidonoylglycerol + O2 → 12-hydroperoxyeicosatetraenoate-glyceryl-ester  (cytosol)
   Genes: PTGS2 or PTGS1
   Evidence: PMID 12244105
   MetaNetX MNXR103599

41. MAR01370, EC 2.5.1.18
   GSH + prostaglandin A2 ⇌ S-(PGA2)-glutathione  (cytosol)
   Genes: MGST1 or GSTO2 or GSTP1 or MGST2 or GSTT2 or GSTZ1 or GSTT2B or GSTM1 or GSTM5 or GSTM3 or MGST3 or PTGES or GSTO1 or HPGDS or GSTM4 or GSTA4 or GSTA3 or GSTA5 or GSTK1 or GSTM2 or GSTA1 or GSTA2
   Evidence: PMID 9755286
   MetaNetX MNXR103959

42. MAR01374
   15-deoxy-delta-12,14-PGJ2 + H2O ⇌ delta-12-prostaglandin J2  (cytosol)
   KEGG R07067; MetaNetX MNXR110775

43. MAR01373
   delta-12-prostaglandin J2 ⇌ prostaglandin J2  (cytosol)
   KEGG R05058; MetaNetX MNXR103894

44. MAR01332
   H2O + prostaglandin J2 → prostaglandin D2  (cytosol)
   Evidence: PMID 9755286, 10200320, 10200320, 11786541, 8521498, 8521498, 11786541
   Rhea 50559, 50556; KEGG R02801; MetaNetX MNXR103606, MNXR107733 Closed in the default model.

45. MAR01367, EC 1.1.1.188, 2.5.1.18
   GSH + prostaglandin J2 ⇌ S-(PGJ2)-glutathione  (cytosol)
   Genes: MGST1 or GSTO2 or GSTP1 or MGST2 or GSTT2 or GSTZ1 or GSTT2B or GSTM1 or GSTM5 or GSTM3 or MGST3 or PTGES or GSTO1 or HPGDS or GSTM4 or GSTA4 or GSTA3 or GSTA5 or AKR1C3 or GSTK1 or GSTM2 or GSTA1 or GSTA2
   Evidence: PMID 9755286, 9755286
   MetaNetX MNXR103951

46. MAR01379, EC 2.5.1.18
   delta-12-prostaglandin J2 + GSH ⇌ S-(9-deoxy-delta9,12-PGD2)-glutathione  (cytosol)
   Genes: MGST1 or GSTO2 or GSTP1 or MGST2 or GSTT2 or GSTZ1 or GSTT2B or GSTM1 or GSTM5 or GSTM3 or MGST3 or PTGES or GSTO1 or HPGDS or GSTM4 or GSTA4 or GSTA3 or GSTA5 or GSTK1 or GSTM2 or GSTA1 or GSTA2
   Evidence: PMID 9755286
   MetaNetX MNXR103952

47. MAR01382, EC 1.1.1.188
   H+ + NADPH + S-(9-deoxy-delta9,12-PGD2)-glutathione ⇌ NADP+ + S-(11-OH-9-deoxy-delta9,12-PGD2)-glutathione  (cytosol)
   Genes: AKR1C3
   Evidence: PMID 9755286
   MetaNetX MNXR103954

48. MAR01375
   15-deoxy-prostaglandin J2 + H2O → prostaglandin J2  (cytosol)
   Evidence: PMID 10200320, 8521498, 11786541
   MetaNetX MNXR103607 Closed in the default model.

49. MAR01376
   15-deoxy-prostaglandin J2 + H2O → delta-12-prostaglandin J2  (cytosol)
   Evidence: PMID 11786541, 8521498, 11786541, 8521498
   MetaNetX MNXR103896 Closed in the default model.

50. MAR01384, EC 2.5.1.18
   9-deoxy-delta12-PGD2 + GSH ⇌ S-(9-deoxy-delta12-PGD2)-glutathione  (cytosol)
   Genes: MGST1 or GSTO2 or GSTP1 or MGST2 or GSTT2 or GSTZ1 or GSTT2B or GSTM1 or GSTM5 or GSTM3 or MGST3 or PTGES or GSTO1 or HPGDS or GSTM4 or GSTA4 or GSTA3 or GSTA5 or GSTK1 or GSTM2 or GSTA1 or GSTA2
   Evidence: PMID 9755286
   MetaNetX MNXR103950

51. MAR01387, EC 1.1.1.188
   H+ + NADPH + S-(9-deoxy-delta12-PGD2)-glutathione ⇌ NADP+ + S-(11-hydroxy-9-deoxy-delta12-PGD2)-glutathione  (cytosol)
   Genes: AKR1C3
   Evidence: PMID 9755286
   MetaNetX MNXR103955

52. MAR01388, EC 1.13.11.33
   dihomo-gamma-linolenate + O2 → 15-HpETrE  (cytosol)
   Genes: ALOX15 or ALOX15B

53. MAR01389
   15(S)-HETrE + H2O ⇌ 15-HpETrE + 2 H+  (cytosol)
   Evidence: PMID 10617998, 1329675
   MetaNetX MNXR103972

54. MAR01390, EC 1.14.99.1
   dihomo-gamma-linolenate + 2 O2 → prostaglandin G1  (cytosol)
   Genes: PTGS2 or PTGS1
   Evidence: PMID 9115911, 9732298
   MetaNetX MNXR103973 Closed in the default model.

55. MAR01391, EC 1.14.99.1
   dihomo-gamma-linolenate + 2 O2 → prostaglandin G1  (endoplasmic reticulum)
   Genes: PTGS2 or PTGS1
   Evidence: PMID 9115911, 9732298
   MetaNetX MNXR103973

56. MAR01393, EC 1.14.99.1
   2 H+ + prostaglandin G1 ⇌ H2O + prostaglandin H1  (endoplasmic reticulum)
   Genes: PTGS2 or PTGS1

57. MAR01395, EC 4.2.1.-
   H2O + prostaglandin A1 → prostaglandin E1  (cytosol)
   Genes: RPP14 or SCARF2
   Evidence: PMID 234423
   Rhea 50551, 50548; MetaNetX MNXR103971 Closed in the default model.

58. MAR01394, EC 5.3.99.3
   prostaglandin E1 → prostaglandin H1  (cytosol)
   Genes: PTGES3 or PTGES2 or PTGES
   Evidence: PMID 9732298, 9115911
   Rhea 50439, 50436; MetaNetX MNXR103985 Closed in the default model.

59. MAR01398, EC 2.5.1.18
   GSH + prostaglandin A1 ⇌ S-(PGA1)-glutathione  (cytosol)
   Genes: MGST1 or GSTO2 or GSTP1 or MGST2 or GSTT2 or GSTZ1 or GSTT2B or GSTM1 or GSTM5 or GSTM3 or MGST3 or PTGES or GSTO1 or HPGDS or GSTM4 or GSTA4 or GSTA3 or GSTA5 or GSTK1 or GSTM2 or GSTA1 or GSTA2
   Evidence: PMID 9755286
   MetaNetX MNXR103961

60. MAR01401, EC 5.3.3.9
   prostaglandin A1 → prostaglandin C1  (cytosol)
   Evidence: PMID 234423
   Rhea 10463, 10460; KEGG R04565; MetaNetX MNXR103960 Closed in the default model.

61. MAR01402, EC 5.3.3.9
   prostaglandin B1 → prostaglandin C1  (cytosol)
   Evidence: PMID 234423
   Rhea 50555, 50552; MetaNetX MNXR103968 Closed in the default model.

Genes: PTGS2, PTGS1, PTGIS, PTGES3, PTGES2, PTGES, TBXAS1, RPP14, SCARF2, AKR1C3, DHRS4, CBR1, CBR3, PTGDS, HPGDS, HPGD, FAAH, MGST1, GSTO2, GSTP1, MGST2, GSTT2, GSTZ1, GSTT2B, GSTM1, GSTM5, GSTM3, MGST3, GSTO1, GSTM4, GSTA4, GSTA3, GSTA5, GSTK1, GSTM2, GSTA1, GSTA2, ALOX15, ALOX15B

Subsystem: Prostaglandin biosynthesis